output_orthofinder_from_IAI1 (PaulineGHG/aucomana): phosphopantothenate biosynthesis I
Organism: an organism or community that the file does not name
4 reactions and 4 genes.

1. 3-methyl-2-oxobutanoate hydroxymethyltransferase (3-CH3-2-OXOBUTANOATE-OH-CH3-XFER-RXN)
   a 5,10-methylenetetrahydrofolate + H2O + 3-methyl-2-oxobutanoate <=> 2-dehydropantoate + a tetrahydrofolate  (cytosol)
   Genes: UTI89_C0148

2. 2-dehydropantoate reductase, NADPH-specific (2-DEHYDROPANTOATE-REDUCT-RXN)
   H+ + 2-dehydropantoate + NADPH => (R)-pantoate + NADP+  (cytosol)
   Genes: UTI89_C0448

3. pantothenate synthetase (PANTOATE-BETA-ALANINE-LIG-RXN)
   β-alanine + ATP + (R)-pantoate => H+ + (R)-pantothenate + diphosphate + AMP  (cytosol)
   Genes: UTI89_C0147

4. pantothenate kinase (PANTOTHENATE-KIN-RXN)
   (R)-pantothenate + ATP => H+ + (R)-4'-phosphopantothenate + ADP  (cytosol)
   Genes: UTI89_C3802

Genes: UTI89_C0448, UTI89_C0148, UTI89_C0147, UTI89_C3802